Pathway: Biosynthesis of secondary metabolites - Thermovirga lienii (part 2 of 2)
KEGG pathway tli01110
Organism: Thermovirga lienii (Prokaryotes > Bacteria > Synergistota > Thermovirga)
The steps and any description are KEGG's general ones. This genome's genes are matched to them by orthology.

Further reactions
  L-Methionine <=> S-Adenosyl-L-methionine. Orthophosphate + Diphosphate + S-Adenosyl-L-methionine <=> ATP + L-Methionine + H2O (R00177, EC 2.5.1.6). Catalysed by S-adenosylmethionine synthetase: Tlie_0687.
  Citrate <=> cis-Aconitate. Citrate <=> cis-Aconitate + H2O (R01325, EC 4.2.1.3). Catalysed by aconitate hydratase: Tlie_1677.
  cis-Aconitate <=> Isocitrate. Isocitrate <=> cis-Aconitate + H2O (R01900, EC 4.2.1.3). Catalysed by aconitate hydratase: Tlie_1677.
  Chorismate <=> Prephenate (R01715, EC 5.4.99.5). Catalysed by chorismate mutase / prephenate dehydratase: Tlie_1838.
  Prephenate <=> Phenylpyruvate. Prephenate <=> Phenylpyruvate + H2O + CO2 (R01373, EC 4.2.1.51). Catalysed by chorismate mutase / prephenate dehydratase: Tlie_1838.
  Phenylpyruvate <=> L-Phenylalanine. L-Phenylalanine + 2-Oxoglutarate <=> Phenylpyruvate + L-Glutamate (R00694, EC 2.6.1.1, 2.6.1.9). Catalysed by aspartate aminotransferase: Tlie_1179, Tlie_1476; histidinol-phosphate aminotransferase: Tlie_0286, Tlie_0837, Tlie_1054, Tlie_1793.
  L-Ornithine <=> D-Ornithine (R00672, EC 5.1.1.12). Catalysed by ornithine racemase: Tlie_0758.
  L-Arogenate <=> L-Phenylalanine. L-Arogenate <=> L-Phenylalanine + H2O + CO2 (R00691, EC 4.2.1.51). Catalysed by chorismate mutase / prephenate dehydratase: Tlie_1838.
  trans,trans-Farnesyl diphosphate <=> di-trans,poly-cis-Undecaprenyl diphosphate. trans,trans-Farnesyl diphosphate + 8 Isopentenyl diphosphate <=> di-trans,poly-cis-Undecaprenyl diphosphate + 8 Diphosphate (R06447, EC 2.5.1.31). Catalysed by undecaprenyl diphosphate synthase: Tlie_1051.
  Acyl-carrier protein + Malonyl-CoA <=> Malonyl-[acyl-carrier protein]. Malonyl-CoA + Acyl-carrier protein <=> CoA + Malonyl-[acyl-carrier protein] (R01626, EC 2.3.1.39). Catalysed by [acyl-carrier-protein] S-malonyltransferase: Tlie_1102.
  Malonyl-CoA <=> Dodecanoyl-[acyl-carrier protein]. Malonyl-CoA + Acetyl-CoA <=> Dodecanoyl-[acyl-carrier protein] (R11671). Catalysed by 3-oxoacyl-[acyl-carrier protein] reductase: Tlie_1101; [acyl-carrier-protein] S-malonyltransferase: Tlie_1102.
  L-Aspartate <=> Oxaloacetate. L-Aspartate + 2-Oxoglutarate <=> Oxaloacetate + L-Glutamate (R00355, EC 2.6.1.1). Catalysed by aspartate aminotransferase: Tlie_1179, Tlie_1476.
  Oxaloacetate <=> Phosphoenolpyruvate. ATP + Oxaloacetate <=> ADP + Phosphoenolpyruvate + CO2 (R00341, EC 4.1.1.49). Catalysed by phosphoenolpyruvate carboxykinase (ATP): Tlie_1871.
  Pyruvate <=> Phosphoenolpyruvate. ATP + Pyruvate <=> ADP + Phosphoenolpyruvate (R00200, EC 2.7.1.40). Catalysed by pyruvate kinase: Tlie_0755.
  Pyruvate <=> Acetyl-CoA. 2 Reduced ferredoxin + Acetyl-CoA + CO2 + 2 H+ <=> 2 Oxidized ferredoxin + Pyruvate + CoA (R01196, EC 1.2.7.1, 1.2.7.11). Catalysed by pyruvate ferredoxin oxidoreductase alpha subunit: Tlie_1116; pyruvate ferredoxin oxidoreductase beta subunit: Tlie_1117; pyruvate ferredoxin oxidoreductase delta subunit: Tlie_1115; pyruvate ferredoxin oxidoreductase gamma subunit: Tlie_1114; 2-oxoglutarate/2-oxoacid ferredoxin oxidoreductase subunit alpha: Tlie_0883, Tlie_0956, Tlie_1756; 2-oxoglutarate/2-oxoacid ferredoxin oxidoreductase subunit beta: Tlie_0884, Tlie_0957, Tlie_1755.
  L-Tyrosine <=> 3-(4-Hydroxyphenyl)pyruvate. L-Tyrosine + 2-Oxoglutarate <=> 3-(4-Hydroxyphenyl)pyruvate + L-Glutamate (R00734, EC 2.6.1.1, 2.6.1.9). Catalysed by aspartate aminotransferase: Tlie_1179, Tlie_1476; histidinol-phosphate aminotransferase: Tlie_0286, Tlie_0837, Tlie_1054, Tlie_1793.
  Dimethylallyl diphosphate <=> tRNA containing 6-isopentenyladenosine. Dimethylallyl diphosphate + tRNA adenine <=> Diphosphate + tRNA containing 6-isopentenyladenosine (R01122, EC 2.5.1.75). Catalysed by tRNA dimethylallyltransferase: Tlie_0876.
  Dimethylallyl diphosphate <=> 1-Hydroxy-2-methyl-2-butenyl 4-diphosphate. Dimethylallyl diphosphate + 2 Oxidized ferredoxin + H2O <=> 1-Hydroxy-2-methyl-2-butenyl 4-diphosphate + 2 Reduced ferredoxin + 2 H+ (R08210, EC 1.17.7.4). Catalysed by 4-hydroxy-3-methylbut-2-en-1-yl diphosphate reductase: Tlie_0877.
  2-Oxoglutarate <=> Succinyl-CoA. 2 Reduced ferredoxin + Succinyl-CoA + CO2 + 2 H+ <=> 2 Oxidized ferredoxin + 2-Oxoglutarate + CoA (R01197, EC 1.2.7.11, 1.2.7.3). Catalysed by 2-oxoglutarate/2-oxoacid ferredoxin oxidoreductase subunit alpha: Tlie_0883, Tlie_0956, Tlie_1756; 2-oxoglutarate/2-oxoacid ferredoxin oxidoreductase subunit beta: Tlie_0884, Tlie_0957, Tlie_1755; 2-oxoglutarate ferredoxin oxidoreductase subunit delta: Tlie_0882, Tlie_0955; 2-oxoglutarate ferredoxin oxidoreductase subunit gamma: Tlie_0885, Tlie_0958.
  3-Phospho-D-glycerate <=> 3-Phospho-D-glyceroyl phosphate. ATP + 3-Phospho-D-glycerate <=> ADP + 3-Phospho-D-glyceroyl phosphate (R01512, EC 2.7.2.3). Catalysed by phosphoglycerate kinase: Tlie_0996.
  3-Phospho-D-glycerate <=> 3-Phosphonooxypyruvate. 3-Phospho-D-glycerate + NAD+ <=> 3-Phosphonooxypyruvate + NADH + H+ (R01513, EC 1.1.1.95). Catalysed by D-3-phosphoglycerate dehydrogenase / 2-oxoglutarate reductase: Tlie_0816.
  L-Serine <=> Pyruvate. L-Serine <=> Pyruvate + Ammonia (R00220, EC 4.3.1.17, 4.3.1.19). Catalysed by L-serine dehydratase: Tlie_0059, Tlie_0060, Tlie_1580; threonine dehydratase: Tlie_1156, Tlie_1881.
  L-Serine <=> O-Phospho-L-serine. O-Phospho-L-serine + H2O <=> L-Serine + Orthophosphate (R00582, EC 3.1.3.3). Catalysed by phosphoserine phosphatase: Tlie_0817, Tlie_1354.
  L-Homocysteine <=> L-Methionine. 5-Methyltetrahydrofolate + L-Homocysteine <=> Tetrahydrofolate + L-Methionine (R00946, EC 2.1.1.13). Catalysed by 5-methyltetrahydrofolate--homocysteine methyltransferase: Tlie_0291.
  2-(2'-Methylthio)ethylmalic acid <=> 3-(2'-Methylthio)ethylmalic acid (R08620, EC 4.2.1.170). Catalysed by 3-isopropylmalate/(R)-2-methylmalate dehydratase large subunit: Tlie_0140, Tlie_1562, Tlie_1564, Tlie_1834.
  2-Oxo-5-methylthiopentanoic acid <=> Homomethionine. 2-Oxo-5-methylthiopentanoic acid + L-Amino acid <=> Homomethionine + 2-Oxo acid (R08622, EC 2.6.1.-). Catalysed by branched-chain amino acid aminotransferase: Tlie_1705, Tlie_1706.
  2-Phospho-D-glycerate <=> Phosphoenolpyruvate. 2-Phospho-D-glycerate <=> Phosphoenolpyruvate + H2O (R00658, EC 4.2.1.11). Catalysed by enolase 1/2/3: Tlie_0609.
  2-Phospho-D-glycerate <=> 3-Phospho-D-glycerate (R01518, EC 5.4.2.12). Catalysed by 2,3-bisphosphoglycerate-independent phosphoglycerate mutase: Tlie_0818.
  Ammonia <=> Carbamoyl phosphate. ATP + Ammonia + HCO3- <=> ADP + Carbamoyl phosphate + H2O (R00150, EC 2.7.2.2). Catalysed by carbamate kinase: Tlie_1180.
  Ammonia <=> L-Glutamine. L-Glutamine + H2O <=> L-Glutamate + Ammonia (R00256, EC 3.5.1.2, 6.3.5.5). Catalysed by glutaminase: Tlie_0295; carbamoyl-phosphate synthase large subunit: Tlie_1262; carbamoyl-phosphate synthase small subunit: Tlie_1263; phosphoribosylformylglycinamidine synthase subunit PurQ / glutaminase: Tlie_1146.
  L-Proline <=> (S)-1-Pyrroline-5-carboxylate. L-Proline + NAD+ <=> (S)-1-Pyrroline-5-carboxylate + NADH + H+ (R01248, EC 1.5.1.2). Catalysed by pyrroline-5-carboxylate reductase: Tlie_1454.
  L-Proline <=> (S)-1-Pyrroline-5-carboxylate. L-Proline + NADP+ <=> (S)-1-Pyrroline-5-carboxylate + NADPH + H+ (R01251, EC 1.5.1.2). Catalysed by pyrroline-5-carboxylate reductase: Tlie_1454.
  Links Glycerol and Glycerone. Glycerol + NAD+ <=> Glycerone + NADH + H+ (R01034, EC 1.1.1.6). Catalysed by glycerol dehydrogenase: Tlie_0212.
  CDP-diacylglycerol <=> Phosphatidylserine. CDP-diacylglycerol + L-Serine <=> CMP + Phosphatidylserine (R01800, EC 2.7.8.8). Catalysed by CDP-diacylglycerol---serine O-phosphatidyltransferase: Tlie_0395.
  Phosphatidylserine <=> Phosphatidylethanolamine. Phosphatidylserine <=> Phosphatidylethanolamine + CO2 (R02055, EC 4.1.1.65). Catalysed by phosphatidylserine decarboxylase: Tlie_0394.
  Phosphatidate <=> CDP-diacylglycerol. CTP + Phosphatidate <=> Diphosphate + CDP-diacylglycerol (R01799, EC 2.7.7.41). Catalysed by phosphatidate cytidylyltransferase: Tlie_1050.
  Phosphatidate <=> 1-Acyl-sn-glycerol 3-phosphate. Phosphatidate + CoA <=> 1-Acyl-sn-glycerol 3-phosphate + Acyl-CoA (R02241, EC 2.3.1.51). Catalysed by 1-acyl-sn-glycerol-3-phosphate acyltransferase: Tlie_1127.
  L-Ornithine <=> L-Glutamate 5-semialdehyde. L-Ornithine + 2-Oxoglutarate <=> L-Glutamate 5-semialdehyde + L-Glutamate (R00667, EC 2.6.1.13). Catalysed by ornithine--oxo-acid transaminase: Tlie_1910.
  S-Adenosylmethioninamine + Putrescine <=> Spermidine. S-Adenosylmethioninamine + Putrescine <=> 5'-Methylthioadenosine + Spermidine (R01920, EC 2.5.1.16). Catalysed by spermidine synthase: Tlie_1045.
  sn-Glycerol 3-phosphate <=> Glycerone phosphate. sn-Glycerol 3-phosphate + NAD+ <=> Glycerone phosphate + NADH + H+ (R00842, EC 1.1.1.94). Catalysed by glycerol-3-phosphate dehydrogenase (NAD(P)+): Tlie_0361.
  sn-Glycerol 3-phosphate <=> Glycerone phosphate. sn-Glycerol 3-phosphate + NADP+ <=> Glycerone phosphate + NADPH + H+ (R00844, EC 1.1.1.94). Catalysed by glycerol-3-phosphate dehydrogenase (NAD(P)+): Tlie_0361.
  sn-Glycerol 3-phosphate <=> 1-Acyl-sn-glycerol 3-phosphate. Acyl phosphate + sn-Glycerol 3-phosphate <=> 1-Acyl-sn-glycerol 3-phosphate + Orthophosphate (R12241, EC 2.3.1.275). Catalysed by acyl phosphate:glycerol-3-phosphate acyltransferase: Tlie_1405.
  D-Ribulose 5-phosphate <=> D-Xylulose 5-phosphate (R01529, EC 5.1.3.1). Catalysed by ribulose-phosphate 3-epimerase: Tlie_0847.
  D-Fructose 6-phosphate <=> D-Fructose 1,6-bisphosphate. ATP + D-Fructose 6-phosphate <=> ADP + D-Fructose 1,6-bisphosphate (R00756, EC 2.7.1.11). Catalysed by 6-phosphofructokinase 1: Tlie_0575.
  D-Fructose 1,6-bisphosphate <=> Glycerone phosphate + D-Glyceraldehyde 3-phosphate (R01068, EC 4.1.2.13). Catalysed by fructose-bisphosphate aldolase, class II: Tlie_1382.
  D-Glyceraldehyde 3-phosphate <=> Glycerone phosphate (R01015, EC 5.3.1.1). Catalysed by triosephosphate isomerase (TIM): Tlie_0997.
  D-Glyceraldehyde 3-phosphate <=> 3-Phospho-D-glyceroyl phosphate. D-Glyceraldehyde 3-phosphate + Orthophosphate + NAD+ <=> 3-Phospho-D-glyceroyl phosphate + NADH + H+ (R01061, EC 1.2.1.12). Catalysed by glyceraldehyde 3-phosphate dehydrogenase (phosphorylating): Tlie_0995.
  D-Glyceraldehyde 3-phosphate + D-Fructose 6-phosphate <=> D-Erythrose 4-phosphate + D-Xylulose 5-phosphate. D-Fructose 6-phosphate + D-Glyceraldehyde 3-phosphate <=> D-Erythrose 4-phosphate + D-Xylulose 5-phosphate (R01067, EC 2.2.1.1). Catalysed by transketolase: Tlie_1281, Tlie_1372, Tlie_1373, Tlie_1477, Tlie_1478.
  D-Glyceraldehyde 3-phosphate + Sedoheptulose 7-phosphate <=> D-Xylulose 5-phosphate + D-Ribose 5-phosphate. Sedoheptulose 7-phosphate + D-Glyceraldehyde 3-phosphate <=> D-Ribose 5-phosphate + D-Xylulose 5-phosphate (R01641, EC 2.2.1.1). Catalysed by transketolase: Tlie_1281, Tlie_1372, Tlie_1373, Tlie_1477, Tlie_1478.
  D-Ribose 5-phosphate <=> 5-Phospho-alpha-D-ribose 1-diphosphate. ATP + D-Ribose 5-phosphate <=> AMP + 5-Phospho-alpha-D-ribose 1-diphosphate (R01049, EC 2.7.6.1). Catalysed by ribose-phosphate pyrophosphokinase: Tlie_0768.
  D-Ribose 5-phosphate <=> D-Ribulose 5-phosphate (R01056, EC 5.3.1.6). Catalysed by ribose 5-phosphate isomerase A: Tlie_0387.
  D-Glyceraldehyde 3-phosphate + Sedoheptulose 7-phosphate <=> D-Erythrose 4-phosphate + D-Fructose 6-phosphate. Sedoheptulose 7-phosphate + D-Glyceraldehyde 3-phosphate <=> D-Erythrose 4-phosphate + D-Fructose 6-phosphate (R08575, EC 2.2.1.2). Catalysed by transaldolase: Tlie_0579.
  D-Fructose 6-phosphate <=> D-Fructose 1,6-bisphosphate. D-Fructose 1,6-bisphosphate + H2O <=> D-Fructose 6-phosphate + Orthophosphate (R00762, EC 3.1.3.11). Catalysed by fructose-1,6-bisphosphatase II: Tlie_1077.
  L-2-Aminoadipate <=> 2-Oxoadipate. L-2-Aminoadipate + 2-Oxoglutarate <=> 2-Oxoadipate + L-Glutamate (R01939, EC 2.6.1.39). Catalysed by 2-aminoadipate transaminase: Tlie_0813, Tlie_1661.
  Indole <=> L-Tryptophan. L-Serine + Indole <=> L-Tryptophan + H2O (R00674, EC 4.2.1.20). Catalysed by tryptophan synthase alpha chain: Tlie_1839; tryptophan synthase beta chain: Tlie_1646, Tlie_1840.
  S-Adenosyl-L-methionine <=> S-Adenosylmethioninamine. S-Adenosyl-L-methionine + H+ <=> S-Adenosylmethioninamine + CO2 (R00178, EC 4.1.1.50). Catalysed by S-adenosylmethionine decarboxylase: Tlie_1043, Tlie_1384.
  L-Arginine <=> L-Citrulline. L-Arginine + H2O <=> L-Citrulline + Ammonia (R00552, EC 3.5.3.6). Catalysed by arginine deiminase: Tlie_1042.
  L-Arginine <=> Agmatine. L-Arginine <=> Agmatine + CO2 (R00566, EC 4.1.1.19). Catalysed by arginine decarboxylase: Tlie_1046.
  Agmatine <=> Putrescine. Agmatine + H2O <=> Putrescine + Urea (R01157, EC 3.5.3.11). Catalysed by agmatinase: Tlie_1044.
  Prephenate <=> 3-(4-Hydroxyphenyl)pyruvate. Prephenate + NAD+ <=> 3-(4-Hydroxyphenyl)pyruvate + CO2 + NADH + H+ (R01728, EC 1.3.1.12). Catalysed by prephenate dehydrogenase: Tlie_1898.
  Isocitrate <=> Oxalosuccinate. Isocitrate + NADP+ <=> Oxalosuccinate + NADPH + H+ (R01899, EC 1.1.1.42). Catalysed by isocitrate dehydrogenase: Tlie_1678.
  Oxalosuccinate <=> 2-Oxoglutarate. Oxalosuccinate <=> 2-Oxoglutarate + CO2 (R00268, EC 1.1.1.42). Catalysed by isocitrate dehydrogenase: Tlie_1678.
  (S)-Malate <=> Fumarate. (S)-Malate <=> Fumarate + H2O (R01082, EC 4.2.1.2). Catalysed by fumarate hydratase subunit alpha: Tlie_0398; fumarate hydratase subunit beta: Tlie_0399.
  D-Glucose 1-phosphate <=> alpha-D-Glucose 6-phosphate (R00959, EC 5.4.2.2). Catalysed by phosphomannomutase / phosphoglucomutase: Tlie_1572.
  alpha-D-Glucose 6-phosphate <=> beta-D-Glucose 6-phosphate (R02739, EC 5.3.1.9). Catalysed by glucose-6-phosphate isomerase: Tlie_1245.
  alpha-D-Glucose 6-phosphate <=> beta-D-Fructose 6-phosphate (R02740, EC 5.3.1.9). Catalysed by glucose-6-phosphate isomerase: Tlie_1245.
  alpha-D-Glucose 6-phosphate <=> D-Fructose 6-phosphate (R13199, EC 5.3.1.9). Catalysed by glucose-6-phosphate isomerase: Tlie_1245.
  D-Glucose 1-phosphate <=> D-Glucose 6-phosphate (R08639, EC 5.4.2.2). Catalysed by phosphomannomutase / phosphoglucomutase: Tlie_1572.
  D-Glucose 6-phosphate <=> D-Fructose 6-phosphate (R00771, EC 5.3.1.9). Catalysed by glucose-6-phosphate isomerase: Tlie_1245.
  L-Homoserine <=> O-Succinyl-L-homoserine. Succinyl-CoA + L-Homoserine <=> CoA + O-Succinyl-L-homoserine (R01777, EC 2.3.1.46). Catalysed by homoserine O-acetyltransferase/O-succinyltransferase: Tlie_0168.
  O-Succinyl-L-homoserine <=> Succinate + L-Cystathionine. O-Succinyl-L-homoserine + L-Cysteine <=> L-Cystathionine + Succinate (R03260, EC 2.5.1.48). Catalysed by cystathionine gamma-synthase: Tlie_1507.
  Succinate <=> Fumarate. Quinone + Succinate <=> Hydroquinone + Fumarate (R02164, EC 1.3.5.1). Catalysed by succinate dehydrogenase iron-sulfur subunit: Tlie_1358.
  Succinate <=> Succinyl-CoA. Succinyl-CoA + Acetate <=> Acetyl-CoA + Succinate (R10343, EC 2.8.3.18). Catalysed by succinyl-CoA:acetate CoA-transferase: Tlie_1893.
  L-Threonine <=> Glycine. L-Threonine <=> Glycine + Acetaldehyde (R00751, EC 4.1.2.48). Catalysed by threonine aldolase: Tlie_0423.
  L-Threonine <=> 2-Oxobutanoate. L-Threonine <=> 2-Oxobutanoate + Ammonia (R00996, EC 4.3.1.19). Catalysed by threonine dehydratase: Tlie_1156, Tlie_1881.
  Aminofructose 6-phosphate <=> Iminoerythrose 4-phosphate. Aminofructose 6-phosphate + D-Ribose 5-phosphate <=> Iminoerythrose 4-phosphate + Sedoheptulose 7-phosphate (R06590, EC 2.2.1.1). Catalysed by transketolase: Tlie_1281, Tlie_1372, Tlie_1373, Tlie_1477, Tlie_1478.
  AMP <=> ADP. ATP + AMP <=> 2 ADP (R00127, EC 2.7.4.3). Catalysed by adenylate kinase: Tlie_0667.
  IMP <=> 1-(5'-Phosphoribosyl)-5-formamido-4-imidazolecarboxamide. IMP + H2O <=> 1-(5'-Phosphoribosyl)-5-formamido-4-imidazolecarboxamide (R01127, EC 3.5.4.10). Catalysed by phosphoribosylaminoimidazolecarboxamide formyltransferase / IMP cyclohydrolase: Tlie_1151.
  IMP <=> Xanthosine 5'-phosphate. IMP + NAD+ + H2O <=> Xanthosine 5'-phosphate + NADH + H+ (R01130, EC 1.1.1.205). Catalysed by IMP dehydrogenase: Tlie_0920.
  Xanthosine 5'-phosphate <=> Xanthine. Xanthosine 5'-phosphate + Diphosphate <=> Xanthine + 5-Phospho-alpha-D-ribose 1-diphosphate (R02142, EC 2.4.2.22, 2.4.2.8). Catalysed by hypoxanthine phosphoribosyltransferase: Tlie_0941; xanthine phosphoribosyltransferase: Tlie_0896.
  Xanthosine 5'-phosphate <=> Xanthosine. Xanthosine 5'-phosphate + H2O <=> Xanthosine + Orthophosphate (R02719, EC 3.1.3.5). Catalysed by 5'/3'-nucleotidase: Tlie_1170.
  Xanthosine <=> Xanthine. Xanthosine + Orthophosphate <=> Xanthine + alpha-D-Ribose 1-phosphate (R02297, EC 2.4.2.1). Catalysed by purine-nucleoside phosphorylase: Tlie_0888.
  L-Asparagine <=> L-Aspartate. L-Asparagine + H2O <=> L-Aspartate + Ammonia (R00485, EC 3.5.1.1). Catalysed by L-asparaginase: Tlie_0998, Tlie_1431.
  5-Phosphoribosylamine <=> 5-Phospho-alpha-D-ribose 1-diphosphate. 5-Phosphoribosylamine + Diphosphate + L-Glutamate <=> L-Glutamine + 5-Phospho-alpha-D-ribose 1-diphosphate + H2O (R01072, EC 2.4.2.14). Catalysed by amidophosphoribosyltransferase: Tlie_1148.
  L-Leucine <=> 4-Methyl-2-oxopentanoate. L-Leucine + 2-Oxoglutarate <=> 4-Methyl-2-oxopentanoate + L-Glutamate (R01090, EC 2.6.1.42). Catalysed by branched-chain amino acid aminotransferase: Tlie_1705, Tlie_1706.
  Apo-[acyl-carrier protein] <=> Acyl-carrier protein. CoA + Apo-[acyl-carrier protein] <=> Adenosine 3',5'-bisphosphate + Acyl-carrier protein (R01625, EC 2.7.8.7). Catalysed by holo-[acyl-carrier protein] synthase: Tlie_0946.
  5-Phosphoribosylamine <=> 5'-Phosphoribosylglycinamide. ATP + 5-Phosphoribosylamine + Glycine <=> ADP + Orthophosphate + 5'-Phosphoribosylglycinamide (R04144, EC 6.3.4.13). Catalysed by phosphoribosylamine---glycine ligase: Tlie_1152.
  5'-Phosphoribosylglycinamide <=> 5'-Phosphoribosyl-N-formylglycinamide. 10-Formyltetrahydrofolate + 5'-Phosphoribosylglycinamide <=> Tetrahydrofolate + 5'-Phosphoribosyl-N-formylglycinamide (R04325, EC 2.1.2.2). Catalysed by phosphoribosylglycinamide formyltransferase 1: Tlie_1150.
  5'-Phosphoribosyl-N-formylglycinamide <=> 2-(Formamido)-N1-(5'-phosphoribosyl)acetamidine. ATP + 5'-Phosphoribosyl-N-formylglycinamide + L-Glutamine + H2O <=> ADP + Orthophosphate + 2-(Formamido)-N1-(5'-phosphoribosyl)acetamidine + L-Glutamate (R04463, EC 6.3.5.3). Catalysed by phosphoribosylformylglycinamidine synthase subunit PurS: Tlie_1145; phosphoribosylformylglycinamidine synthase subunit PurQ / glutaminase: Tlie_1146; phosphoribosylformylglycinamidine synthase subunit PurL: Tlie_1147.
  2-(Formamido)-N1-(5'-phosphoribosyl)acetamidine <=> Aminoimidazole ribotide. ATP + 2-(Formamido)-N1-(5'-phosphoribosyl)acetamidine <=> ADP + Orthophosphate + Aminoimidazole ribotide (R04208, EC 6.3.3.1). Catalysed by phosphoribosylformylglycinamidine cyclo-ligase: Tlie_1149.
  5-Carboxyamino-1-(5-phospho-D-ribosyl)imidazole <=> 1-(5-Phospho-D-ribosyl)-5-amino-4-imidazolecarboxylate (R07405, EC 5.4.99.18). Catalysed by 5-(carboxyamino)imidazole ribonucleotide mutase: Tlie_1153.
  1-(5-Phospho-D-ribosyl)-5-amino-4-imidazolecarboxylate <=> 1-(5'-Phosphoribosyl)-5-amino-4-(N-succinocarboxamide)-imidazole. ATP + 1-(5-Phospho-D-ribosyl)-5-amino-4-imidazolecarboxylate + L-Aspartate <=> ADP + Orthophosphate + 1-(5'-Phosphoribosyl)-5-amino-4-(N-succinocarboxamide)-imidazole (R04591, EC 6.3.2.6). Catalysed by phosphoribosylaminoimidazole-succinocarboxamide synthase: Tlie_1144.
  1-(5'-Phosphoribosyl)-5-amino-4-(N-succinocarboxamide)-imidazole <=> 1-(5'-Phosphoribosyl)-5-amino-4-imidazolecarboxamide. 1-(5'-Phosphoribosyl)-5-amino-4-(N-succinocarboxamide)-imidazole <=> Fumarate + 1-(5'-Phosphoribosyl)-5-amino-4-imidazolecarboxamide (R04559, EC 4.3.2.2). Catalysed by adenylosuccinate lyase: Tlie_1078.
  1-(5'-Phosphoribosyl)-5-amino-4-imidazolecarboxamide <=> 1-(5'-Phosphoribosyl)-5-formamido-4-imidazolecarboxamide. 10-Formyltetrahydrofolate + 1-(5'-Phosphoribosyl)-5-amino-4-imidazolecarboxamide <=> Tetrahydrofolate + 1-(5'-Phosphoribosyl)-5-formamido-4-imidazolecarboxamide (R04560, EC 2.1.2.3). Catalysed by phosphoribosylaminoimidazolecarboxamide formyltransferase / IMP cyclohydrolase: Tlie_1151.
  UDP-glucose <=> D-Glucose 1-phosphate. UTP + D-Glucose 1-phosphate <=> Diphosphate + UDP-glucose (R00289, EC 2.7.7.9). Catalysed by UTP--glucose-1-phosphate uridylyltransferase: Tlie_0762.
  UDP-glucose <=> alpha,alpha'-Trehalose 6-phosphate. UDP-glucose + alpha-D-Glucose 6-phosphate <=> UDP + alpha,alpha'-Trehalose 6-phosphate (R02737, EC 2.4.1.15). Catalysed by trehalose 6-phosphate synthase/phosphatase: Tlie_0386.
  alpha,alpha'-Trehalose 6-phosphate <=> alpha,alpha-Trehalose. alpha,alpha'-Trehalose 6-phosphate + H2O <=> alpha,alpha-Trehalose + Orthophosphate (R02778, EC 3.1.3.12). Catalysed by trehalose 6-phosphate phosphatase: Tlie_0493; trehalose 6-phosphate synthase/phosphatase: Tlie_0386.

Other genes on the map
  Tlie_0785: pyruvate phosphate dikinase [K01006; EC 2.7.9.1]
  Tlie_1105: fatty acid/phospholipid synthesis protein PlsX [K03621; EC 2.3.1.274]
  Tlie_1471: N2-acetyl-L-aminoadipate kinase, N-acetylglutamate kinase [K05828; EC 2.7.2.17, 2.7.2.19]
  Tlie_1470: N-acetyl-gamma-glutamyl-phosphate reductase [K05829; EC 1.2.1.103, 1.2.1.106]
  Tlie_1472: aminotransferase class-III [K05830; EC 2.6.1.118, 2.6.1.124]

Modules complete in this genome
  Valine/isoleucine biosynthesis, pyruvate => valine / 2-oxobutanoate => isoleucine (M00019)
  Cysteine biosynthesis, serine => cysteine (M00021)
  Tryptophan biosynthesis, chorismate => tryptophan (M00023)
  Pantothenate biosynthesis, valine/L-aspartate => pantothenate (M00119)
  Threonine biosynthesis, aspartate => homoserine => threonine (M00018)
  Leucine biosynthesis, 2-oxoisovalerate => 2-oxoisocaproate (M00432)

Related pathways
  Glycolysis / Gluconeogenesis; Citrate cycle (TCA cycle); Pentose phosphate pathway; Arginine biosynthesis; Purine metabolism; Alanine, aspartate and glutamate metabolism; Glycine, serine and threonine metabolism; Monobactam biosynthesis; Cysteine and methionine metabolism; Valine, leucine and isoleucine degradation; Valine, leucine and isoleucine biosynthesis; Lysine biosynthesis; Histidine metabolism; Tryptophan metabolism; Phenylalanine, tyrosine and tryptophan biosynthesis; Novobiocin biosynthesis; Cyanoamino acid metabolism; Starch and sucrose metabolism; Glycerophospholipid metabolism; Glyoxylate and dicarboxylate metabolism; Butanoate metabolism; Riboflavin metabolism; Pantothenate and CoA biosynthesis; Porphyrin metabolism; Terpenoid backbone biosynthesis
